Pyrimidine metabolism in Peptoniphilus grossensis ph5
Subsystem of EMBL GEMs Peptoniphilus grossensis ph5, a genome-scale metabolic model of Peptoniphilus grossensis ph5. It holds 4 reactions and 3 genes.
The model file names no subsystems; reactions are grouped by the subsystem or pathway that their identifiers have in BiGG, VMH, KEGG or MetaCyc, so a group may be only a fragment of its pathway.

1. DCMP deaminase (DCMPDA), EC 3.5.4.12
   DCMP + H+ + H2O <-> DUMP + Ammonium  (cytosol)
   Genes: HGPG_RS04950 [WP_019124958_1]

2. Pyrimidine-nucleoside phosphorylase (cytosine) (PYNP1), EC 2.4.2.2
   Cytosine + Alpha-D-Ribose 1-phosphate -> Cytidine + Phosphate  (cytosol)
   Genes: HGPG_RS04195 [WP_019124813_1]

3. ITP:cytidine 5'-phosphotransferase (ITCY), EC 2.7.1.48
   Cytidine + ITP -> CMP + H+ + IDP  (cytosol)
   Genes: udk [WP_019125839_1]

4. Uridine kinase (ITP:Uridine) (URIK3), EC 2.7.1.48
   ITP + Uridine -> H+ + IDP + UMP  (cytosol)
   Genes: udk [WP_019125839_1]